Cofactor and Prosthetic Group Metabolism in an organism or community that the file does not name
Subsystem of SRR9275304.asm1 (Gibbons-Lab/2021_microbiome_course_data), a genome-scale metabolic model of an organism or community that the file does not name. It holds 18 reactions and 15 genes.
The model file names no subsystems; reactions are grouped by the subsystem or pathway that their identifiers have in BiGG, VMH, KEGG or MetaCyc, so a group may be only a fragment of its pathway.

1. 4-(cytidine 5'-diphospho)-2-C-methyl-D-erythritol kinase (CDPMEK_1)
   4-(cytidine 5'-diphospho)-2-C-methyl-D-erythritol + ATP → 2-phospho-4-(cytidine 5'-diphospho)-2-C-methyl-D-erythritol + ADP + H+  (cytosol)
   Genes: k141_1_46

2. Dephospho-CoA kinase (DPCOAK_1)
   ATP + Dephospho-CoA → ADP + CoA + H+  (cytosol)
   Genes: k141_38_164

3. ATP:GTP 3'-diphosphotransferase (GTPDPK_1), EC 2.7.6.5
   ATP + GTP → AMP + Guanosine 3'-diphosphate 5'-triphosphate + H+  (cytosol)
   Genes: k141_61_62 or k141_61_97

4. Hydroxymethylpyrimidine kinase (ATP) (HMPK1_1)
   4-Amino-5-hydroxymethyl-2-methylpyrimidine + ATP → 4-Amino-2-methyl-5-phosphomethylpyrimidine + ADP + H+  (cytosol)
   Genes: k141_37_215

5. Lipoate-ATP adenylate transferase (LIPATPT_2)
   ATP + H+ + Lipoate → Lipoyl-AMP + Diphosphate  (cytosol)
   Genes: k141_66_13

6. NAD kinase (NADK_1)
   ATP + NAD+ → ADP + NADP+ + H+  (cytosol)
   Genes: k141_38_115

7. Pyridoxal kinase (PYDXK_1)
   ATP + Pyridoxal → ADP + Pyridoxal 5'-phosphate + H+  (cytosol)
   Genes: k141_37_215

8. Riboflavin kinase (RBFK_1)
   ATP + Riboflavin C17H20N4O6 → ADP + FMN C17H19N4O9P + H+  (cytosol)
   Genes: k141_53_99

9. FMN adenylyltransferase (FMNAT_1)
   ATP + FMN C17H19N4O9P + H+ → FAD + Diphosphate  (cytosol)
   Genes: k141_53_99

10. Staphyloferrin A Mediated Iron Acquisition (SMIA1)
   Fe2+ + Staphyloferrin A ⇌ Iron bound extracellular staphyloferrin A  (extracellular space)
   Genes: k141_39_36

11. Staphyloferrin B Mediated Iron Acquisition (SMIB1)
   Fe2+ + Staphyloferrin B ⇌ Iron bound extracellular staphyloferrin B  (extracellular space)
   Genes: k141_39_36

12. Hydrogen peroxide reductase (thioredoxin) (THIORDXi), EC 1.11.1.15, 1.11.1.16
   Hydrogen peroxide + Reduced thioredoxin → 2 H2O + Oxidized thioredoxin  (cytosol)
   Genes: k141_1_7 or k141_66_21 or (k141_1_7 and k141_66_21)

13. Thiazole phosphate synthesis (THZPSN_1)
   ATP + L-Cysteine + 1-deoxy-D-xylulose 5-phosphate + L-Tyrosine → 4-Hydroxy-benzyl alcohol + 4-Methyl-5-(2-phosphoethyl)-thiazole + L-Alanine + AMP + CO2 + H2O + Diphosphate + H+  (cytosol)
   Genes: k141_61_125

14. Glycine-cleavage complex (GCCa_1)
   GcvH N6-(lipoyl)lysine + Glycine + H+ → CO2 + S-Aminomethyldihydrolipoylprotein (gcvH)  (cytosol)
   Genes: k141_66_17

15. Glycine cleavage complex (GCCb_1)
   S-Aminomethyldihydrolipoylprotein (gcvH) + 5,6,7,8-Tetrahydrofolate → Dihydrolipolprotein (gcvH) + 5,10-Methylenetetrahydrofolate + Ammonium  (cytosol)
   Genes: k141_66_17

16. Glycine-cleavage complex (GCCc_1)
   Dihydrolipolprotein (gcvH) + NAD+ ⇌ GcvH N6-(lipoyl)lysine + H+ + NADH  (cytosol)
   Genes: k141_38_83 and k141_66_17

17. GcvH-L complex ADP ribosylation (GCVHADPr)
   N-Lipoyl gcvh-L protein + NAD+ → N-Lipoyl ADP-ribose gcvh-L protein + Nicotinamide  (cytosol)

18. GcvH-L complex reverse ADP ribosylation (GCVHRADPr)
   N-Lipoyl ADP-ribose gcvh-L protein + H2O → ADPribose + N-Lipoyl gcvh-L protein + H+  (cytosol)
   Genes: k141_17_10

Genes: k141_1_46, k141_38_164, k141_53_99, k141_66_17, k141_38_83, k141_17_10, k141_61_62, k141_61_97, k141_37_215, k141_66_13, k141_38_115, k141_39_36, k141_1_7, k141_66_21, k141_61_125